AGORA2 Shigella flexneri 2747 71: Starch and sucrose metabolism
Organism: Shigella flexneri 2747 71
20 reactions and 19 genes.

1. Amylomaltase (maltotriose), EC 2.4.1.25
   Maltose + maltotriose => D-glucose + Maltotetraose  (cytosol)
   Genes: SF274771_4848

2. Maltose phosphorylase, EC 2.4.1.8
   Maltose + phosphate <=> beta D-Glucose 1-phosphate + D-glucose  (cytosol)
   Genes: SF274771_1671 and SF274771_1671

3. alpha,alpha-Trehalose:orthophosphate beta-D-glucosyltransferase, EC 2.4.1.64
   phosphate + Trehalose <=> beta D-Glucose 1-phosphate + D-glucose  (cytosol)
   Genes: SF274771_1671 and SF274771_1671

4. Amylomaltase (maltotetraose), EC 2.4.1.25
   Maltose + Maltotetraose => D-glucose + maltopentaose  (cytosol)
   Genes: SF274771_4848

5. Amylomaltase (maltopentaose), EC 2.4.1.25
   Maltose + maltopentaose => D-glucose + Maltohexaose  (cytosol)
   Genes: SF274771_4848

6. Amylomaltase (maltohexaose), EC 2.4.1.25
   Maltose + Maltohexaose => D-glucose + maltoheptaose  (cytosol)
   Genes: SF274771_4848

7. Maltodextrin phosphorylase (maltoheptaose), EC 2.4.1.1
   maltoheptaose + phosphate <=> D-Glucose 1-phosphate + Maltohexaose  (cytosol)
   Genes: SF274771_4847

8. Maltodextrin phosphorylase (maltopentaose), EC 2.4.1.1
   maltopentaose + phosphate <=> D-Glucose 1-phosphate + Maltotetraose  (cytosol)
   Genes: SF274771_4847

9. Maltodextrin phosphorylase (maltohexaose), EC 2.4.1.1
   Maltohexaose + phosphate <=> D-Glucose 1-phosphate + maltopentaose  (cytosol)
   Genes: SF274771_4847

10. 1,4-beta-D-Glucan glucohydrolase, reversible, EC 3.2.1.21
   cellobiose + H2O <=> 2 beta D-glucose  (cytosol)
   Genes: SF274771_2627

11. glycogen synthase (ADPGlc), EC 2.4.1.21
   ADP alpha-D-glucoside(2-) => ADP + Glycogen + H+  (cytosol)
   Genes: SF274771_4835

12. glycogen phosphorylase
   Glycogen + phosphate => D-Glucose 1-phosphate  (cytosol)
   Genes: SF274771_4847 or SF274771_4836

13. Alpha-Glucosidase, EC 3.2.1.20
   H2O + Maltose => 2 D-glucose  (cytosol)
   Genes: SF274771_0405

14. maltose-6-phosphate hydrolase, EC 3.2.1.122
   H2O + Maltose 6-phosphate => D-Glucose 6-phosphate + D-glucose  (cytosol)
   Genes: SF274771_4469 or SF274771_4468 or SF274771_4470

15. alpha,alpha-trehalose-phosphate synthase (UDP-forming), EC 2.4.1.15
   D-Glucose 6-phosphate + UDPglucose => H+ + alpha,alpha-Trehalose 6-phosphate + UDP  (cytosol)
   Genes: SF274771_2317

16. trehalose-6-phosphate hydrolase, EC 3.2.1.93
   H2O + alpha,alpha-Trehalose 6-phosphate => D-Glucose 6-phosphate + D-glucose  (cytosol)
   Genes: SF274771_5070

17. trehalose-phosphatase, EC 3.1.3.12
   H2O + alpha,alpha-Trehalose 6-phosphate => phosphate + Trehalose  (cytosol)
   Genes: SF274771_2318

18. Alpha, Alpha-Trehalase, EC 3.2.1.28
   H2O + Trehalose => 2 D-glucose  (cytosol)
   Genes: SF274771_1538 or SF274771_4729

19. maltose O-acetyltransferase, EC 2.3.1.79
   Acetyl-CoA + Maltose <=> Acetyl-maltose + CoA  (cytosol)
   Genes: SF274771_0482 or SF274771_0483

20. UDPglucose Pyrophosphohydrolase, EC 3.6.1.45, 3.6.1.8, 3.6.1.9
   H2O + UDPglucose => D-Glucose 1-phosphate + 2 H+ + UMP  (cytosol)
   Genes: SF274771_0504 or SF274771_0505